Carbon metabolism - Solibacillus silvestris DSM 12223
KEGG pathway ssil01200
Organism: Solibacillus silvestris DSM 12223 (Prokaryotes > Bacteria > Bacilli > Solibacillus)
Genes are placed on KEGG's reference pathway by orthology. The organism may not use every step.
Class: Pathway map

Carbon metabolism is the most basic aspect of life. This map presents an overall view of central carbon metabolism, where the number of carbons is shown for each compound denoted by a circle, excluding a cofactor (CoA, CoM, THF, or THMPT) that is replaced by an asterisk. The map contains carbon utilization pathways of glycolysis (map00010), pentose phosphate pathway (map00030), and citrate cycle (map00020), and six known carbon fixation pathways (map00710 and map00720) as well as some pathways of methane metabolism (map00680). The six carbon fixation pathways are: (1) reductive pentose phosphate cycle (Calvin cycle) in plants and cyanobacteria that perform oxygenic photosynthesis, (2) reductive citrate cycle in photosynthetic green sulfur bacteria and some chemolithoautotrophs, (3) 3-hydroxypropionate bi-cycle in photosynthetic green nonsulfur bacteria, two variants of 4-hydroxybutyrate pathways in Crenarchaeota called (4) hydroxypropionate-hydroxybutyrate cycle and (5) dicarboxylate-hydroxybutyrate cycle, and (6) reductive acetyl-CoA pathway in methanogenic bacteria.

## Citrate cycle (TCA cycle, Krebs cycle) (module M00009, complete in this genome)
1. Acetyl-CoA + Oxaloacetate <=> Citrate. Citrate + CoA <=> Acetyl-CoA + H2O + Oxaloacetate (R00351, EC 2.3.3.5). Catalysed by 2-methylcitrate synthase: SOLI23_12350.
2. Citrate => Isocitrate. Citrate <=> cis-Aconitate + H2O (R01325, EC 4.2.1.3). Catalysed by aconitate hydratase A / 2-methylisocitrate dehydratase: SOLI23_07560. Then: Isocitrate <=> cis-Aconitate + H2O (R01900, EC 4.2.1.3). Catalysed by aconitate hydratase A / 2-methylisocitrate dehydratase: SOLI23_07560. Alternatively: Citrate <=> Isocitrate (R01324, EC 4.2.1.3). Catalysed by aconitate hydratase A / 2-methylisocitrate dehydratase: SOLI23_07560.
3. Isocitrate => 2-Oxoglutarate. Isocitrate + NADP+ <=> Oxalosuccinate + NADPH + H+ (R01899, EC 1.1.1.42). Catalysed by isocitrate dehydrogenase: SOLI23_12345. Then: Oxalosuccinate <=> 2-Oxoglutarate + CO2 (R00268, EC 1.1.1.42). Catalysed by isocitrate dehydrogenase: SOLI23_12345. Alternatively: Isocitrate + NADP+ <=> 2-Oxoglutarate + CO2 + NADPH + H+ (R00267, EC 1.1.1.42). Catalysed by isocitrate dehydrogenase: SOLI23_12345.
4. 2-Oxoglutarate + Enzyme N6-(lipoyl)lysine => [Dihydrolipoyllysine-residue succinyltransferase] S-succinyldihydrolipoyllysine. 2-Oxoglutarate + Thiamin diphosphate <=> 3-Carboxy-1-hydroxypropyl-ThPP + CO2 (R00621, EC 1.2.4.2). Catalysed by 2-oxoglutarate dehydrogenase E1 component: SOLI23_08185. Then: 3-Carboxy-1-hydroxypropyl-ThPP + Enzyme N6-(lipoyl)lysine <=> [Dihydrolipoyllysine-residue succinyltransferase] S-succinyldihydrolipoyllysine + Thiamin diphosphate (R03316, EC 1.2.4.2). Catalysed by 2-oxoglutarate dehydrogenase E1 component: SOLI23_08185. Alternatively: 2-Oxoglutarate + Enzyme N6-(lipoyl)lysine <=> [Dihydrolipoyllysine-residue succinyltransferase] S-succinyldihydrolipoyllysine + CO2 (R01700, EC 1.2.4.2). Catalysed by 2-oxoglutarate dehydrogenase E1 component: SOLI23_08185.
5. [Dihydrolipoyllysine-residue succinyltransferase] S-succinyldihydrolipoyllysine => Succinyl-CoA + Enzyme N6-(dihydrolipoyl)lysine. Succinyl-CoA + Enzyme N6-(dihydrolipoyl)lysine <=> CoA + [Dihydrolipoyllysine-residue succinyltransferase] S-succinyldihydrolipoyllysine (R02570, EC 2.3.1.61). Catalysed by 2-oxoglutarate dehydrogenase E2 component (dihydrolipoamide succinyltransferase): SOLI23_08180.
6. Enzyme N6-(dihydrolipoyl)lysine => Enzyme N6-(lipoyl)lysine. Enzyme N6-(dihydrolipoyl)lysine + NAD+ <=> Enzyme N6-(lipoyl)lysine + NADH + H+ (R07618, EC 1.8.1.4). Catalysed by dihydrolipoyl dehydrogenase: SOLI23_02810, SOLI23_05145, SOLI23_10215.
  Alternative to steps 4-5: 2-Oxoglutarate <=> Succinyl-CoA. 2 Reduced ferredoxin + Succinyl-CoA + CO2 + 2 H+ <=> 2 Oxidized ferredoxin + 2-Oxoglutarate + CoA (R01197, EC 1.2.7.11, 1.2.7.3). Catalysed by 2-oxoglutarate/2-oxoacid ferredoxin oxidoreductase subunit alpha: SOLI23_04105; 2-oxoglutarate/2-oxoacid ferredoxin oxidoreductase subunit beta: SOLI23_04110.
7. Succinyl-CoA <=> Succinate. ATP + Succinate + CoA <=> ADP + Orthophosphate + Succinyl-CoA (R00405, EC 6.2.1.5). Catalysed by succinyl-CoA synthetase alpha subunit: SOLI23_03520; succinyl-CoA synthetase beta subunit: sucC (SOLI23_03515). Alternatively: Succinyl-CoA + Acetate <=> Acetyl-CoA + Succinate (R10343, EC 2.8.3.18). Catalysed by succinyl-CoA:acetate CoA-transferase: SOLI23_07680, SOLI23_16820.
8. Succinate <=> Fumarate. Quinone + Succinate <=> Hydroquinone + Fumarate (R02164, EC 1.3.5.1). Catalysed by succinate dehydrogenase flavoprotein subunit: sdhA (SOLI23_12000); succinate dehydrogenase iron-sulfur subunit: sdhB (SOLI23_11995); succinate dehydrogenase cytochrome b subunit: SOLI23_12005.
9. Fumarate <=> (S)-Malate. (S)-Malate <=> Fumarate + H2O (R01082, EC 4.2.1.2). Catalysed by fumarate hydratase, class I: SOLI23_15610; fumarate hydratase, class II: SOLI23_00155.
10. (S)-Malate => Oxaloacetate. (S)-Malate + NAD+ <=> Oxaloacetate + NADH + H+ (R00342, EC 1.1.1.37). Catalysed by malate dehydrogenase: SOLI23_12340. Alternatively: (S)-Malate + Quinone <=> Oxaloacetate + Hydroquinone (R00361, EC 1.1.5.4). Catalysed by malate dehydrogenase (quinone): SOLI23_17990.

## Glycolysis, core module involving three-carbon compounds (module M00002, complete in this genome)
1. Glycerone phosphate <=> D-Glyceraldehyde 3-phosphate. D-Glyceraldehyde 3-phosphate <=> Glycerone phosphate (R01015, EC 5.3.1.1). Catalysed by triosephosphate isomerase (TIM): tpiA (SOLI23_14830).
2. D-Glyceraldehyde 3-phosphate <=> 3-Phospho-D-glyceroyl phosphate. D-Glyceraldehyde 3-phosphate + Orthophosphate + NAD+ <=> 3-Phospho-D-glyceroyl phosphate + NADH + H+ (R01061, EC 1.2.1.12, 1.2.1.59). Catalysed by glyceraldehyde 3-phosphate dehydrogenase (phosphorylating): SOLI23_14840; glyceraldehyde-3-phosphate dehydrogenase (NAD(P)+) (phosphorylating): SOLI23_12280. Alternatively: D-Glyceraldehyde 3-phosphate + Orthophosphate + NADP+ <=> 3-Phospho-D-glyceroyl phosphate + NADPH + H+ (R01063, EC 1.2.1.59). Catalysed by glyceraldehyde-3-phosphate dehydrogenase (NAD(P)+) (phosphorylating): SOLI23_12280.
3. 3-Phospho-D-glyceroyl phosphate <=> 3-Phospho-D-glycerate. ATP + 3-Phospho-D-glycerate <=> ADP + 3-Phospho-D-glyceroyl phosphate (R01512, EC 2.7.2.3). Catalysed by phosphoglycerate kinase: pgk (SOLI23_14835).
4. 3-Phospho-D-glycerate <=> 2-Phospho-D-glycerate. 2-Phospho-D-glycerate <=> 3-Phospho-D-glycerate (R01518, EC 5.4.2.11, 5.4.2.12). Catalysed by 2,3-bisphosphoglycerate-dependent phosphoglycerate mutase: SOLI23_06410; 2,3-bisphosphoglycerate-independent phosphoglycerate mutase: SOLI23_14825.
5. 2-Phospho-D-glycerate <=> Phosphoenolpyruvate. 2-Phospho-D-glycerate <=> Phosphoenolpyruvate + H2O (R00658, EC 4.2.1.11). Catalysed by enolase 1/2/3: eno (SOLI23_14820).
6. Phosphoenolpyruvate => Pyruvate. ATP + Pyruvate <=> ADP + Phosphoenolpyruvate (R00200, EC 2.7.1.40). Catalysed by pyruvate kinase: SOLI23_12365.

## Pentose phosphate pathway, non-oxidative phase, fructose-6P => ribose-5P (module M00007, complete in this genome)
1. D-Fructose 6-phosphate + D-Glyceraldehyde 3-phosphate <=> D-Erythrose 4-phosphate + D-Xylulose 5-phosphate (R01067, EC 2.2.1.1). Catalysed by transketolase: SOLI23_10965.
2. D-Erythrose 4-phosphate + D-Fructose 6-phosphate <=> Sedoheptulose 7-phosphate + D-Glyceraldehyde 3-phosphate. Sedoheptulose 7-phosphate + D-Glyceraldehyde 3-phosphate <=> D-Erythrose 4-phosphate + D-Fructose 6-phosphate (R08575, EC 2.2.1.2). Catalysed by transaldolase: SOLI23_01450.
3. Sedoheptulose 7-phosphate + D-Glyceraldehyde 3-phosphate <=> D-Ribose 5-phosphate + D-Xylulose 5-phosphate (R01641, EC 2.2.1.1). Catalysed by transketolase: SOLI23_10965.
4. D-Xylulose 5-phosphate <=> D-Ribulose 5-phosphate. D-Ribulose 5-phosphate <=> D-Xylulose 5-phosphate (R01529, EC 5.1.3.1). Catalysed by ribulose-phosphate 3-epimerase: SOLI23_03330.
5. D-Ribulose 5-phosphate <=> D-Ribose 5-phosphate. D-Ribose 5-phosphate <=> D-Ribulose 5-phosphate (R01056, EC 5.3.1.6). Catalysed by ribose 5-phosphate isomerase B: SOLI23_01520.

## Glyoxylate cycle (module M00012, complete in this genome)
1. Acetyl-CoA + Oxaloacetate <=> Citrate. Reaction R00351 (SOLI23_12350), as in step 1 of module M00009.
2. Citrate => cis-Aconitate. Reaction R01325 (SOLI23_07560), as in step 2 of module M00009.
3. cis-Aconitate => Isocitrate. Reaction R01900 (SOLI23_07560), as in step 2 of module M00009.
4. Isocitrate => Glyoxylate. Isocitrate <=> Succinate + Glyoxylate (R00479, EC 4.1.3.1). Catalysed by isocitrate/methylisocitrate lyase: SOLI23_18980.
5. Acetyl-CoA + Glyoxylate <=> (S)-Malate. (S)-Malate + CoA <=> Acetyl-CoA + H2O + Glyoxylate (R00472, EC 2.3.3.9). Catalysed by malate synthase: SOLI23_17745.
6. (S)-Malate <=> Oxaloacetate. Reaction R00342 (SOLI23_12340), as in step 10 of module M00009.

## Glycine cleavage system (module M00621, complete in this genome)
1. Glycine + Lipoylprotein <=> [Protein]-S8-aminomethyldihydrolipoyllysine + CO2 (R03425, EC 1.4.4.2). Catalysed by glycine cleavage system P protein (glycine dehydrogenase) subunit 1: SOLI23_10595; glycine cleavage system P protein (glycine dehydrogenase) subunit 2: SOLI23_10590.
2. [Protein]-S8-aminomethyldihydrolipoyllysine + Tetrahydrofolate <=> Dihydrolipoylprotein + 5,10-Methylenetetrahydrofolate + Ammonia (R04125, EC 2.1.2.10). Catalysed by glycine cleavage system T protein (aminomethyltransferase): SOLI23_10600.
3. Dihydrolipoylprotein => Lipoylprotein. Dihydrolipoylprotein + NAD+ <=> Lipoylprotein + NADH + H+ (R03815, EC 1.8.1.4). Catalysed by dihydrolipoyl dehydrogenase: SOLI23_02810, SOLI23_05145, SOLI23_10215.
4. From the substrate of step 2: Glycine + Tetrahydrofolate => Ammonia + 5,10-Methylenetetrahydrofolate. Glycine + Tetrahydrofolate + NAD+ <=> 5,10-Methylenetetrahydrofolate + Ammonia + CO2 + NADH + H+ (R01221, EC 1.4.1.27). Catalysed by glycine cleavage system P protein (glycine dehydrogenase) subunit 1: SOLI23_10595; glycine cleavage system P protein (glycine dehydrogenase) subunit 2: SOLI23_10590; dihydrolipoyl dehydrogenase: SOLI23_02810, SOLI23_05145, SOLI23_10215; glycine cleavage system T protein (aminomethyltransferase): SOLI23_10600; glycine cleavage system H protein: SOLI23_13305.

## Serine biosynthesis, glycerate-3P => serine (module M00020, complete in this genome)
1. 3-Phospho-D-glycerate => 3-Phosphonooxypyruvate. 3-Phospho-D-glycerate + NAD+ <=> 3-Phosphonooxypyruvate + NADH + H+ (R01513, EC 1.1.1.95). Catalysed by D-3-phosphoglycerate dehydrogenase / 2-oxoglutarate reductase: SOLI23_15235.
2. 3-Phosphonooxypyruvate => O-Phospho-L-serine. O-Phospho-L-serine + 2-Oxoglutarate <=> 3-Phosphonooxypyruvate + L-Glutamate (R04173, EC 2.6.1.52). Catalysed by phosphoserine aminotransferase: SOLI23_15205.
3. O-Phospho-L-serine => L-Serine. O-Phospho-L-serine + H2O <=> L-Serine + Orthophosphate (R00582, EC 3.1.3.3). Catalysed by phosphoserine phosphatase: SOLI23_15250.

## Cysteine biosynthesis, serine => cysteine (module M00021, complete in this genome)
1. L-Serine => O-Acetyl-L-serine. L-Serine + Acetyl-CoA <=> O-Acetyl-L-serine + CoA (R00586, EC 2.3.1.30). Catalysed by serine O-acetyltransferase: SOLI23_05830.
2. O-Acetyl-L-serine + Hydrogen sulfide => L-Cysteine. O-Acetyl-L-serine + Hydrogen sulfide <=> L-Cysteine + Acetate (R00897, EC 2.5.1.47). Catalysed by cysteine synthase: SOLI23_18840.

## Reductive pentose phosphate cycle (Calvin cycle) (module M00165, partly present)
1. CO2 + D-Ribulose 1,5-bisphosphate => 3-Phospho-D-glycerate. Reaction R00024. No gene is listed for this step.
2. 3-Phospho-D-glycerate <=> 3-Phospho-D-glyceroyl phosphate. Reaction R01512 (pgk), as in step 3 of module M00002.
3. 3-Phospho-D-glyceroyl phosphate <=> D-Glyceraldehyde 3-phosphate. Reaction R01061 (SOLI23_14840, SOLI23_12280), as in step 2 of module M00002. Alternatively: Reaction R01063 (SOLI23_12280), as in step 2 of module M00002.
4. D-Glyceraldehyde 3-phosphate <=> Glycerone phosphate. Reaction R01015 (tpiA), as in step 1 of module M00002.
5. D-Glyceraldehyde 3-phosphate + Glycerone phosphate <=> D-Fructose 1,6-bisphosphate. D-Fructose 1,6-bisphosphate <=> Glycerone phosphate + D-Glyceraldehyde 3-phosphate (R01068, EC 4.1.2.13). Catalysed by fructose-bisphosphate aldolase, class II: SOLI23_01445.
6. D-Fructose 1,6-bisphosphate => D-Fructose 6-phosphate. D-Fructose 1,6-bisphosphate + H2O <=> D-Fructose 6-phosphate + Orthophosphate (R00762, EC 3.1.3.11). Catalysed by fructose-1,6-bisphosphatase II: glpX (SOLI23_01460).
7. D-Fructose 6-phosphate + D-Glyceraldehyde 3-phosphate <=> D-Erythrose 4-phosphate + D-Xylulose 5-phosphate. Reaction R01067 (SOLI23_10965), as in step 1 of module M00007.
8. D-Erythrose 4-phosphate + Glycerone phosphate => Sedoheptulose 1,7-bisphosphate. Sedoheptulose 1,7-bisphosphate <=> Glycerone phosphate + D-Erythrose 4-phosphate (R01829, EC 4.1.2.13). Catalysed by fructose-bisphosphate aldolase, class II: SOLI23_01445.
9. From the product of step 7: D-Erythrose 4-phosphate + D-Fructose 6-phosphate <=> Sedoheptulose 7-phosphate + D-Glyceraldehyde 3-phosphate. Reaction R08575 (SOLI23_01450), as in step 2 of module M00007.
10. From the product of step 8: Sedoheptulose 1,7-bisphosphate => Sedoheptulose 7-phosphate. Reaction R01845. No gene is listed for this step.
11. Sedoheptulose 7-phosphate + D-Glyceraldehyde 3-phosphate <=> D-Ribose 5-phosphate + D-Xylulose 5-phosphate. Reaction R01641 (SOLI23_10965), as in step 3 of module M00007.
12. D-Ribose 5-phosphate <=> D-Ribulose 5-phosphate. Reaction R01056 (SOLI23_01520), as in step 5 of module M00007.
13. From the product of step 11: D-Xylulose 5-phosphate <=> D-Ribulose 5-phosphate. Reaction R01529 (SOLI23_03330), as in step 4 of module M00007.
14. D-Ribulose 5-phosphate => D-Ribulose 1,5-bisphosphate. Reaction R01523. No gene is listed for this step.

## Glycolysis (Embden-Meyerhof pathway), glucose => pyruvate (module M00001, partly present)
1. alpha-D-Glucose => alpha-D-Glucose 6-phosphate. ATP + alpha-D-Glucose <=> ADP + alpha-D-Glucose 6-phosphate (R01786, EC 2.7.1.2). Catalysed by glucokinase: SOLI23_16170.
2. alpha-D-Glucose 6-phosphate <=> D-Fructose 6-phosphate. Reaction R13199. No gene is listed for this step.
3. D-Fructose 6-phosphate => D-Fructose 1,6-bisphosphate. ATP + D-Fructose 6-phosphate <=> ADP + D-Fructose 1,6-bisphosphate (R00756, EC 2.7.1.11). Catalysed by 6-phosphofructokinase 1: SOLI23_12370.
4. D-Fructose 1,6-bisphosphate <=> Glycerone phosphate + D-Glyceraldehyde 3-phosphate. Reaction R01068 (SOLI23_01445), as in step 5 of module M00165.
5. Glycerone phosphate <=> D-Glyceraldehyde 3-phosphate. Reaction R01015 (tpiA), as in step 1 of module M00002.
6. D-Glyceraldehyde 3-phosphate <=> 3-Phospho-D-glyceroyl phosphate. Reaction R01061 (SOLI23_14840, SOLI23_12280), as in step 2 of module M00002. Alternatively: Reaction R01063 (SOLI23_12280), as in step 2 of module M00002.
7. 3-Phospho-D-glyceroyl phosphate <=> 3-Phospho-D-glycerate. Reaction R01512 (pgk), as in step 3 of module M00002.
8. 3-Phospho-D-glycerate <=> 2-Phospho-D-glycerate. Reaction R01518 (SOLI23_06410, SOLI23_14825), as in step 4 of module M00002.
9. 2-Phospho-D-glycerate <=> Phosphoenolpyruvate. Reaction R00658 (eno), as in step 5 of module M00002.
10. Phosphoenolpyruvate => Pyruvate. Reaction R00200 (SOLI23_12365), as in step 6 of module M00002.

## Reductive citrate cycle (Arnon-Buchanan cycle) (module M00173, partly present)
1. Acetyl-CoA <=> Pyruvate. 2 Reduced ferredoxin + Acetyl-CoA + CO2 + 2 H+ <=> 2 Oxidized ferredoxin + Pyruvate + CoA (R01196, EC 1.2.7.11). Catalysed by 2-oxoglutarate/2-oxoacid ferredoxin oxidoreductase subunit alpha: SOLI23_04105; 2-oxoglutarate/2-oxoacid ferredoxin oxidoreductase subunit beta: SOLI23_04110.
2. Pyruvate => Phosphoenolpyruvate. Reaction R00199 or R00206. No gene is listed for this step.
3. Phosphoenolpyruvate => Oxaloacetate. Reaction R00345. No gene is listed for this step.
  Alternative to steps 2-3: Pyruvate => Oxaloacetate. ATP + Pyruvate + HCO3- <=> ADP + Orthophosphate + Oxaloacetate (R00344, EC 6.4.1.1). Catalysed by pyruvate carboxylase: SOLI23_02900.
4. Oxaloacetate <=> (S)-Malate. Reaction R00342 (SOLI23_12340), as in step 10 of module M00009.
5. (S)-Malate <=> Fumarate. Reaction R01082 (SOLI23_15610, SOLI23_00155), as in step 9 of module M00009.
6. Fumarate <=> Succinate. Reaction R02164 (sdhA, sdhB, SOLI23_12005), as in step 8 of module M00009.
7. Succinate <=> Succinyl-CoA. Reaction R00405 (SOLI23_03520, sucC), as in step 7 of module M00009.
8. Succinyl-CoA <=> 2-Oxoglutarate. Reaction R01197 (SOLI23_04105, SOLI23_04110), as in the alternative to steps 4-5 of module M00009.
9. 2-Oxoglutarate <=> Isocitrate. Reaction R00267 (SOLI23_12345), as in step 3 of module M00009.
10. Isocitrate => cis-Aconitate. Reaction R01900 (SOLI23_07560), as in step 2 of module M00009.
11. cis-Aconitate => Citrate. Reaction R01325 (SOLI23_07560), as in step 2 of module M00009.
12. Citrate => (3S)-Citryl-CoA. Reaction R01322. No gene is listed for this step.
13. (3S)-Citryl-CoA => Oxaloacetate + Acetyl-CoA. Reaction R00354. No gene is listed for this step.

## Semi-phosphorylative Entner-Doudoroff pathway, gluconate => glycerate-3P (module M00308, partly present)
1. D-Gluconic acid => 2-Dehydro-3-deoxy-D-gluconate. Reaction R01538. No gene is listed for this step.
2. 2-Dehydro-3-deoxy-D-gluconate => 2-Dehydro-3-deoxy-6-phospho-D-gluconate. ATP + 2-Dehydro-3-deoxy-D-gluconate <=> ADP + 2-Dehydro-3-deoxy-6-phospho-D-gluconate (R01541, EC 2.7.1.45). Catalysed by 2-dehydro-3-deoxygluconokinase: SOLI23_06890, SOLI23_15895.
3. 2-Dehydro-3-deoxy-6-phospho-D-gluconate <=> D-Glyceraldehyde 3-phosphate + Pyruvate (R05605, EC 4.1.2.14). Catalysed by 2-dehydro-3-deoxyphosphogluconate aldolase / (4S)-4-hydroxy-2-oxoglutarate aldolase: SOLI23_06895, SOLI23_15890.
4. D-Glyceraldehyde 3-phosphate <=> 3-Phospho-D-glyceroyl phosphate. Reaction R01061 (SOLI23_14840, SOLI23_12280), as in step 2 of module M00002. Alternatively: Reaction R01063 (SOLI23_12280), as in step 2 of module M00002.
5. 3-Phospho-D-glyceroyl phosphate <=> 3-Phospho-D-glycerate. Reaction R01512 (pgk), as in step 3 of module M00002.

## Propanoyl-CoA metabolism, propanoyl-CoA => succinyl-CoA (module M00741, partly present)
1. Propanoyl-CoA => (S)-Methylmalonyl-CoA. ATP + Propanoyl-CoA + HCO3- <=> ADP + Orthophosphate + (S)-Methylmalonyl-CoA (R01859, EC 6.4.1.3). Catalysed by propionyl-CoA carboxylase beta subunit: SOLI23_10165.
2. (S)-Methylmalonyl-CoA => (R)-Methylmalonyl-CoA. (R)-Methylmalonyl-CoA <=> (S)-Methylmalonyl-CoA (R02765, EC 5.1.99.1). Catalysed by methylmalonyl-CoA/ethylmalonyl-CoA epimerase: SOLI23_10170.
3. (R)-Methylmalonyl-CoA <=> Succinyl-CoA (R00833, EC 5.4.99.2). Catalysed by methylmalonyl-CoA mutase: SOLI23_10190, SOLI23_10195.

## Further reactions
  Acetyl-CoA => Malonyl-CoA. ATP + Acetyl-CoA + HCO3- <=> ADP + Orthophosphate + Malonyl-CoA (R00742, EC 6.4.1.2). Catalysed by acetyl-CoA carboxylase, biotin carboxylase subunit: SOLI23_10365; acetyl-CoA carboxylase carboxyl transferase subunit alpha: SOLI23_12375; acetyl-CoA carboxylase carboxyl transferase subunit beta: SOLI23_12380; acetyl-CoA carboxylase biotin carboxyl carrier protein: SOLI23_03025, SOLI23_10370.
  Crotonoyl-CoA <=> (S)-3-Hydroxybutanoyl-CoA. (S)-3-Hydroxybutanoyl-CoA <=> Crotonoyl-CoA + H2O (R03026, EC 4.2.1.150). Catalysed by short-chain-enoyl-CoA hydratase: SOLI23_05515, SOLI23_13795, SOLI23_15075, SOLI23_18380.
  (S)-3-Hydroxybutanoyl-CoA <=> Acetoacetyl-CoA. (S)-3-Hydroxybutanoyl-CoA + NAD+ <=> Acetoacetyl-CoA + NADH + H+ (R01975, EC 1.1.1.35). Catalysed by 3-hydroxyacyl-CoA dehydrogenase: SOLI23_13325.
  Acetoacetyl-CoA <=> Acetyl-CoA. 2 Acetyl-CoA <=> CoA + Acetoacetyl-CoA (R00238, EC 2.3.1.9). Catalysed by acetyl-CoA C-acetyltransferase: SOLI23_01395, SOLI23_04575, SOLI23_05460, SOLI23_09585, SOLI23_13785.
  (2S)-Ethylmalonyl-CoA <=> (2R)-Ethylmalonyl-CoA (R09979, EC 5.1.99.1). Catalysed by methylmalonyl-CoA/ethylmalonyl-CoA epimerase: SOLI23_10170.
  Hydrogen peroxide => Oxygen. 2 Hydrogen peroxide <=> Oxygen + 2 H2O (R00009, EC 1.11.1.6). Catalysed by catalase: SOLI23_05910, SOLI23_07070, SOLI23_14045, SOLI23_19530.
  Glycine => L-Serine. 5,10-Methylenetetrahydrofolate + Glycine + H2O <=> Tetrahydrofolate + L-Serine (R00945, EC 2.1.2.1). Catalysed by glycine hydroxymethyltransferase: SOLI23_01530.
  (S)-Malate <=> Pyruvate. (S)-Malate + NAD+ <=> Pyruvate + CO2 + NADH + H+ (R00214, EC 1.1.1.38). Catalysed by malate dehydrogenase (oxaloacetate-decarboxylating): SOLI23_05365.
  Acetate => Acetyl-CoA. ATP + Acetate + CoA <=> AMP + Diphosphate + Acetyl-CoA (R00235, EC 6.2.1.1). Catalysed by acetyl-CoA synthetase: SOLI23_12455, SOLI23_12540.
  Formate + Tetrahydrofolate => 10-Formyltetrahydrofolate. Tetrahydrofolate + Formate + ATP <=> ADP + Orthophosphate + 10-Formyltetrahydrofolate (R00943, EC 6.3.4.3). Catalysed by formate--tetrahydrofolate ligase: SOLI23_05615.
  10-Formyltetrahydrofolate => 5,10-Methenyltetrahydrofolate. 5,10-Methenyltetrahydrofolate + H2O <=> 10-Formyltetrahydrofolate + H+ (R01655, EC 3.5.4.9). Catalysed by methylenetetrahydrofolate dehydrogenase (NADP+) / methenyltetrahydrofolate cyclohydrolase: SOLI23_10295.
  5,10-Methenyltetrahydrofolate => 5,10-Methylenetetrahydrofolate. 5,10-Methylenetetrahydrofolate + NADP+ <=> 5,10-Methenyltetrahydrofolate + NADPH (R01220, EC 1.5.1.5). Catalysed by methylenetetrahydrofolate dehydrogenase (NADP+) / methenyltetrahydrofolate cyclohydrolase: SOLI23_10295.
  Propanoyl-CoA => Propenoyl-CoA. Electron-transferring flavoprotein + Propanoyl-CoA <=> Reduced electron-transferring flavoprotein + Propenoyl-CoA (R04432, EC 1.3.8.1). Catalysed by butyryl-CoA dehydrogenase: SOLI23_01410.
  3-Oxopropanoate => Acetyl-CoA. 3-Oxopropanoate + CoA + NAD+ <=> Acetyl-CoA + CO2 + NADH + H+ (R00705, EC 1.2.1.18, 1.2.1.27). Catalysed by malonate-semialdehyde dehydrogenase (acetylating) / methylmalonate-semialdehyde dehydrogenase: SOLI23_14915.
  3-Oxopropanoate => Acetyl-CoA. 3-Oxopropanoate + CoA + NADP+ <=> Acetyl-CoA + CO2 + NADPH + H+ (R00706, EC 1.2.1.18). Catalysed by malonate-semialdehyde dehydrogenase (acetylating) / methylmalonate-semialdehyde dehydrogenase: SOLI23_14915.
  Oxaloacetate => Phosphoenolpyruvate. ATP + Oxaloacetate <=> ADP + Phosphoenolpyruvate + CO2 (R00341, EC 4.1.1.49). Catalysed by phosphoenolpyruvate carboxykinase (ATP): SOLI23_12745.
  D-Ribose 5-phosphate <=> 5-Phospho-alpha-D-ribose 1-diphosphate. ATP + D-Ribose 5-phosphate <=> AMP + 5-Phospho-alpha-D-ribose 1-diphosphate (R01049, EC 2.7.6.1). Catalysed by ribose-phosphate pyrophosphokinase: SOLI23_18715.
  (Z)-But-2-ene-1,2,3-tricarboxylate <=> (2S,3R)-3-Hydroxybutane-1,2,3-tricarboxylate. (2S,3R)-3-Hydroxybutane-1,2,3-tricarboxylate <=> (Z)-But-2-ene-1,2,3-tricarboxylate + H2O (R04425, EC 4.2.1.99). Catalysed by aconitate hydratase A / 2-methylisocitrate dehydratase: SOLI23_07560.
  Pyruvate => Acetyl-CoA. Pyruvate + CoA + NAD+ <=> Acetyl-CoA + CO2 + NADH + H+ (R00209, EC 1.2.1.104). Catalysed by pyruvate dehydrogenase E1 component subunit alpha: SOLI23_02795; pyruvate dehydrogenase E1 component subunit beta: SOLI23_02800; dihydrolipoyl dehydrogenase: SOLI23_02810, SOLI23_05145, SOLI23_10215; pyruvate dehydrogenase E2 component (dihydrolipoyllysine-residue acetyltransferase): SOLI23_02805.
  Butanoyl-CoA => Crotonoyl-CoA. Butanoyl-CoA + FAD <=> FADH2 + Crotonoyl-CoA (R01175, EC 1.3.8.1). Catalysed by butyryl-CoA dehydrogenase: SOLI23_01410.
  (S)-3-Hydroxybutanoyl-CoA <=> Acetoacetyl-CoA. (S)-3-Hydroxybutanoyl-CoA + NADP+ <=> Acetoacetyl-CoA + NADPH + H+ (R01976, EC 1.1.1.157). Catalysed by 3-hydroxybutyryl-CoA dehydrogenase: SOLI23_01400, SOLI23_08565, SOLI23_13790.
  2-Oxoglutarate => Succinyl-CoA. 2-Oxoglutarate + CoA + NAD+ <=> Succinyl-CoA + CO2 + NADH + H+ (R08549, EC 1.2.1.105). Catalysed by 2-oxoglutarate dehydrogenase E1 component: SOLI23_08185; dihydrolipoyl dehydrogenase: SOLI23_02810, SOLI23_05145, SOLI23_10215; 2-oxoglutarate dehydrogenase E2 component (dihydrolipoamide succinyltransferase): SOLI23_08180.
  L-Serine => Ammonia + Pyruvate. L-Serine <=> Pyruvate + Ammonia (R00220, EC 4.3.1.17, 4.3.1.19). Catalysed by L-serine dehydratase: SOLI23_03360, SOLI23_03365; threonine dehydratase: SOLI23_01215, SOLI23_06995.
  Formaldehyde => Formate. S-(Hydroxymethyl)glutathione + NAD+ <=> S-Formylglutathione + NADH + H+ (R06983, EC 1.1.1.284). Catalysed by S-(hydroxymethyl)glutathione dehydrogenase / alcohol dehydrogenase: SOLI23_07300, SOLI23_18015.
  D-Glucono-1,5-lactone => D-Gluconic acid. D-Glucono-1,5-lactone + H2O <=> D-Gluconic acid (R01519, EC 3.1.1.17). Catalysed by gluconolactonase: SOLI23_01005.

## Modules complete in this genome
  Serine biosynthesis, glycerate-3P => serine (M00020)
  Cysteine biosynthesis, serine => cysteine (M00021)
  Citrate cycle, first carbon oxidation, oxaloacetate => 2-oxoglutarate (M00010)
  Citrate cycle, second carbon oxidation, 2-oxoglutarate => oxaloacetate (M00011)
  Glyoxylate cycle (M00012)
  Glycolysis, core module involving three-carbon compounds (M00002)
  PRPP biosynthesis, ribose-5P => PRPP (M00005)
  Pentose phosphate pathway, non-oxidative phase, fructose-6P => ribose-5P (M00007)
  Citrate cycle (TCA cycle, Krebs cycle) (M00009)
  Glycine cleavage system (M00621)
  Pyruvate oxidation, pyruvate => acetyl-CoA (M00307)
